One subsystem of AGORA2 Pseudomonas aeruginosa LESB58, a genome-scale metabolic model of Pseudomonas aeruginosa LESB58, version 2.01: 17 reactions and 33 genes.
Reactions are grouped by the subsystem they have in other AGORA2 strains.

- 5-amino-1-(5-phospho-D-ribosyl)imidazole-4-carboxylate + H+ => 5-amino-1-(5-phospho-D-ribosyl)imidazole + CO2 in the cytoplasm. 5aizc decarboxylase (EC 4.1.1.21), encoded by (PLES_RS29920 and PLES_RS29915) or PLES_RS29915 or PLES_RS29920.
- Adenosine + H2O + H+ => Inosine + Ammonium in the cytoplasm. Adenosine Deaminase (EC 3.5.4.4), encoded by PLES_RS00770 or WP_003112641.1.
- Inosine + phosphate <=> Hypoxanthine + alpha-D-Ribose 1-phosphate in the cytoplasm. Purine-Nucleoside Phosphorylase (Inosine) (EC 2.4.2.1, 2.4.2.15), encoded by PLES_RS01580.
- Deoxyinosine + phosphate <=> 2-Deoxy-D-ribose 1-phosphate + Hypoxanthine in the cytoplasm. Purine-Nucleoside Phosphorylase (Deoxyinosine) (EC 2.4.2.1, 2.4.2.4), encoded by PLES_RS01580.
- 2-deoxyadenosine + phosphate <=> 2-Deoxy-D-ribose 1-phosphate + Adenine in the cytoplasm. Purine-Nucleoside Phosphorylase (Deoxyadenosine) (EC 2.4.2.1), encoded by PLES_RS01580.
- Deoxyguanosine + phosphate <=> 2-Deoxy-D-ribose 1-phosphate + Guanine in the cytoplasm. Purine-Nucleoside Phosphorylase (Deoxyguanosine) (EC 2.4.2.1, 2.4.2.4), encoded by PLES_RS01580.
- Guanine + H2O + H+ => Ammonium + Xanthine in the cytoplasm. Guanine Deaminase (EC 3.5.4.3), encoded by PLES_RS00740 or WP_024082390.1 or WP_003083342.1 or PLES_RS19680 or PLES_RS00700 or PLES_RS00770 or WP_003112641.1.
- 5-Phospho-alpha-D-ribose 1-diphosphate + Xanthine => Diphosphate + Xanthosine 5-phosphate in the cytoplasm. xanthine phosphoribosyltransferase (EC 2.4.2.22, 2.4.2.8), encoded by PLES_RS25875 or WP_003094967.1 or PLES_RS29255 or WP_003096508.1.
- H2O + NAD+ + Xanthine => H+ + NADH + Urate in the cytoplasm. Xanthine:NAD+ Oxidoreductase (EC 1.17.1.4), encoded by PLES_RS17535 or (PLES_RS19665 and PLES_RS19670 and PLES_RS19665).
- H2O + O2 + Urate => 5-Hydroxyisourate + Hydrogen peroxide in the cytoplasm. urate[c]:oxygen oxidoreductase (EC 1.7.3.3), encoded by WP_003089494.1.
- 5-Hydroxyisourate + H2O <=> 5-Hydroxy-2-oxo-4-ureido-2,5-dihydro-1H-imidazole-5-carboxylate + H+ in the cytoplasm. 5-Hydroxyisourate amidohydrolase, encoded by PLES_RS07820 or WP_003128956.1 or WP_003097095.1 or WP_003092068.1 or PLES_RS30510 or PLES_RS02045.
- Guanosine + phosphate <=> Guanine + alpha-D-Ribose 1-phosphate in the cytoplasm. Purine-Nucleoside Phosphorylase (Guanosine) (EC 2.4.2.1, 2.4.2.15), encoded by PLES_RS01580.
- Adenosine + H2O => Adenine + D-ribose in the cytoplasm. adenosine hydrolase (EC 3.2.2.8), encoded by PLES_RS00745 or WP_003099900.1 or PLES_RS02200.
- allantoate + H2O <=> (-)-Ureidoglycolate + Urea in the cytoplasm. Allantoate amidinohydrolase (EC 3.5.3.4), encoded by WP_004348973.1 or PLES_RS20115 or WP_003091455.1.
- H2O + Ureidoglycine <=> Ammonium + (-)-Ureidoglycolate in the cytoplasm. Ureidoglycine aminohydrolase (EC 3.5.3.26), encoded by PLES_RS01475 or WP_003118139.1.
- H2O + IMP => Inosine + phosphate in the cytoplasm. 5-Nucleotidase (IMP) (EC 3.1.3.5, 3.1.3.99), encoded by WP_003106611.1.
- 5-Ureido-4-imidazole carboxylate + H2O + 2 H+ <=> 4-Amino-5-imidazolecarboxylic acid + CO2 + Ammonium in the cytoplasm. 5-Ureido-4-imidazole carboxylate hydrolase, encoded by PLES_RS01475 or WP_003118139.1.

Genes: PLES_RS29920, PLES_RS29915, PLES_RS07820, WP_003128956.1, WP_003097095.1, WP_003092068.1, PLES_RS30510, PLES_RS02045, PLES_RS00770, WP_003112641.1, PLES_RS00745, WP_003099900.1, PLES_RS02200, WP_004348973.1, PLES_RS20115, WP_003091455.1, PLES_RS00740, WP_024082390.1, WP_003083342.1, PLES_RS19680, PLES_RS00700, WP_003106611.1, PLES_RS01580, PLES_RS01475, WP_003118139.1, WP_003089494.1, PLES_RS25875, WP_003094967.1, PLES_RS29255, WP_003096508.1, PLES_RS17535, PLES_RS19665, PLES_RS19670

Subsystem: Purine catabolism